Path2Models BMID000000141900: Streptomycin biosynthesis
Organism: Arthrobacter arilaitensis (strain DSM 16368 / CIP 108037 / JCM 13566 / Re117)
3 reactions and 5 genes.
The model assigns no subsystems; reactions are grouped by the KEGG pathway of their KEGG reaction, so a group may be only a fragment of its pathway. Arrows are two-way because the pipeline did not curate directions.

- beta-D-glucose 6-phosphate(2-) <-> 1D-myo-inositol 3-phosphate(2-) in the intracellular. 1D-myo-inositol-3-phosphate lyase (isomerizing) (EC 5.5.1.4), encoded by AARI_RS18215 [AARI_34210] or MetaCyc_GI6T_3691_MONOMER. KEGG R07324.
- H2O + 1D-myo-inositol 3-phosphate(2-) <-> myo-inositol + phosphate in the intracellular. 1D-myo-Inositol 3-phosphate phosphohydrolase (EC 3.1.3.25), encoded by AARI_RS03435 [AARI_05840] or AARI_RS04915 [AARI_08630]. KEGG R01187.
- beta-D-glucose 6-phosphate(2-) <-> alpha-D-glucose 1-phosphate(2-) in the intracellular. alpha-D-Glucose 1-phosphate 1,6-phosphomutase (EC 5.4.2.2, 5.4.2.5), encoded by pgm [AARI_00640]. KEGG R08639.